# Phosphatidylcholine Biosynthesis PC(20:4(5Z,8Z,11Z,14Z)/20:2(11Z,14Z)) (SMP0150279, PW151948)

Organism: Bos taurus
Category: Metabolite Pathway / Metabolic
Propagated by homology from SMP0014722

## Summary
Phosphatidylcholines (PC) are a class of phospholipids that incorporate a phosphocholine headgroup into a diacylglycerol backbone. They are the most abundant phospholipid in eukaryotic cell membranes and has both structural and signalling roles. In eukaryotes, there exist two phosphatidylcholine biosynthesis pathways: the Kennedy pathway and the methylation pathway. The Kennedy pathway begins with the direct phosphorylation of free choline into phosphocholine followed by conversion into CDP-choline and subsequently phosphatidylcholine. It is the major synthesis route in animals. The methylation pathway involves the 3 successive methylations of phosphatidylethanolamine to form phosphatidylcholine. The first reaction of the Kennedy pathway involves the cytosol-localized enzyme choline/ethanolamine kinase catalyzing the conversion of choline into phosphocholine. Second, choline-phosphate cytidylyltransferase, localized to the endoplasmic reticulum membrane, catalyzes the conversion of phosphocholine to CDP-choline. Last, choline/ethanolaminephosphotransferase catalyzes phosphatidylcholine biosynthesis from CDP-choline. It requires either magnesium or manganese ions as cofactors. A parallel Kennedy pathway forms phosphatidylethanolamine from ethanolamine - the only difference being a different enzyme, ethanolamine-phosphate cytidylyltransferase, catalyzing the second step. Phosphatidylethanolamine is also synthesized from phosphatidylserine in the mitochondrial membrane by phosphatidylserine decarboxylase. Phosphatidylethanolamine funnels into the methylation pathway in which phosphatidylethanolamine N-methyltransferase (PEMT) then catalyzes three sequential N-methylation steps to convert phosphatidylethanolamine to phosphatidylcholine. PEMT uses S-adenosyl-L-methionine as a methyl donor.

## Proteins
Ethanolamine-phosphate cytidylyltransferase (PCYT2, Q5EA75); Phosphatidylethanolamine N-methyltransferase (PEMT, Q7YRH6); Choline-phosphate cytidylyltransferase; Choline/ethanolamine kinase; Choline/EthanolaminePhosphoTransferase

## Genes in the diagram
CHKA, CHPT1

## Metabolites
Adenosine diphosphate; Adenosine triphosphate; Carbon dioxide; CDP-Choline; CDP-ethanolamine; Choline; Cytidine monophosphate; Cytidine triphosphate; DG(20:4(5Z,8Z,11Z,14Z)/20:2(11Z,14Z)/0:0); Ethanolamine; Hydrogen Ion; O-Phosphoethanolamine; PC(20:4(5Z,8Z,11Z,14Z)/20:2(11Z,14Z)); PE(20:4(5Z,8Z,11Z,14Z)/20:2(11Z,14Z)); PE-NMe(20:4(5Z,8Z,11Z,14Z)/20:2(11Z,14Z)); PE-NMe2(20:4(5Z,8Z,11Z,14Z)/20:2(11Z,14Z)); Phosphorylcholine; PS(20:4(5Z,8Z,11Z,14Z)/20:2(11Z,14Z)); Pyrophosphate; S-Adenosylhomocysteine; S-Adenosylmethionine

## Reactions among these elements
1. Ethanolamine + Adenosine triphosphate => O-Phosphoethanolamine + Adenosine diphosphate + Hydrogen Ion; catalyst: Choline/ethanolamine kinase
2. Cytidine triphosphate + O-Phosphoethanolamine => Pyrophosphate + CDP-ethanolamine; catalyst: Ethanolamine-phosphate cytidylyltransferase (PCYT2)
3. CDP-ethanolamine + DG(20:4(5Z,8Z,11Z,14Z)/20:2(11Z,14Z)/0:0) => Cytidine monophosphate + PE(20:4(5Z,8Z,11Z,14Z)/20:2(11Z,14Z)); catalyst: Choline/ethanolaminephosphotransferase
4. S-Adenosylmethionine + PE(20:4(5Z,8Z,11Z,14Z)/20:2(11Z,14Z)) => S-Adenosylhomocysteine + PE-NMe(20:4(5Z,8Z,11Z,14Z)/20:2(11Z,14Z)); catalyst: Phosphatidylethanolamine N-methyltransferase
5. PE-NMe(20:4(5Z,8Z,11Z,14Z)/20:2(11Z,14Z)) + S-Adenosylmethionine => PE-NMe2(20:4(5Z,8Z,11Z,14Z)/20:2(11Z,14Z)) + S-Adenosylhomocysteine; catalyst: Phosphatidylethanolamine N-methyltransferase
6. S-Adenosylmethionine + PE-NMe2(20:4(5Z,8Z,11Z,14Z)/20:2(11Z,14Z)) => S-Adenosylhomocysteine + PC(20:4(5Z,8Z,11Z,14Z)/20:2(11Z,14Z)); catalyst: Phosphatidylethanolamine N-methyltransferase
7. Choline + Adenosine triphosphate => Phosphorylcholine + Adenosine diphosphate; catalyst: Choline/ethanolamine kinase
8. Phosphorylcholine + Cytidine triphosphate + Hydrogen Ion => CDP-Choline + Pyrophosphate; catalyst: Choline-phosphate cytidylyltransferase (PCYT2)
9. CDP-Choline + DG(20:4(5Z,8Z,11Z,14Z)/20:2(11Z,14Z)/0:0) => Cytidine monophosphate + Hydrogen Ion + PC(20:4(5Z,8Z,11Z,14Z)/20:2(11Z,14Z)); catalyst: Choline/ethanolaminephosphotransferase
10. Phosphorylcholine => CDP-Choline; catalyst: Choline-phosphate cytidylyltransferase A (PCYT2)
11. PS(20:4(5Z,8Z,11Z,14Z)/20:2(11Z,14Z)) => PE(20:4(5Z,8Z,11Z,14Z)/20:2(11Z,14Z)) + Carbon dioxide; catalyst: Phosphatidylserine decarboxylase

## References
PMID 16305752, PMID 19393038, PMID 6859873